GCF_964250425.1 (pascalaldo/bigg_models_data): Membrane Lipid Metabolism
Organism: an organism or community that the file does not name
5 reactions and 11 genes.
The model file names no subsystems; reactions are grouped by the subsystem or pathway that their identifiers have in BiGG, VMH, KEGG or MetaCyc, so a group may be only a fragment of its pathway.

1. Acetyl-CoA C-acetyltransferase (ACACT1r), EC 2.3.1.9
   2 Acetyl-CoA <=> Acetoacetyl-CoA + CoA  (cytosol)
   Genes: CLOINNGCF_964250425_11100 or CLOINNGCF_964250425_11105
   Rhea 21036, 21037; KEGG R00238; MetaNetX MNXR95194

2. Acetyl-CoA carboxylase (ACCOAC), EC 6.4.1.2
   Acetyl-CoA + ATP + Bicarbonate => ADP + H+ + Malonyl CoA + Phosphate  (cytosol)
   Genes: CLOINNGCF_964250425_07775 or CLOINNGCF_964250425_07780 or (CLOINNGCF_964250425_07775 and CLOINNGCF_964250425_07790) or (CLOINNGCF_964250425_07780 and CLOINNGCF_964250425_07790) or (CLOINNGCF_964250425_07785 and CLOINNGCF_964250425_07790) or (CLOINNGCF_964250425_07775 and CLOINNGCF_964250425_07780 and CLOINNGCF_964250425_07785) or (CLOINNGCF_964250425_02860 and CLOINNGCF_964250425_07775 and CLOINNGCF_964250425_07780 and CLOINNGCF_964250425_07785) or (CLOINNGCF_964250425_02860 and CLOINNGCF_964250425_07780 and CLOINNGCF_964250425_07785 and CLOINNGCF_964250425_07790) or (CLOINNGCF_964250425_07775 and CLOINNGCF_964250425_07780 and CLOINNGCF_964250425_07785 and CLOINNGCF_964250425_07790)
   Rhea 11308, 11309; KEGG R00742; MetaNetX MNXR95219

3. 3-hydroxyacyl-CoA dehydrogenase (acetoacetyl-CoA) (HACD1i), EC 1.1.1.35
   (S)-3-Hydroxybutanoyl-CoA + NAD+ => Acetoacetyl-CoA + H+ + NADH  (cytosol)
   Genes: CLOINNGCF_964250425_11080
   Rhea 30799, 30800; KEGG R01975; MetaNetX MNXR100541

4. Acyl-CoA dehydrogenase (butanoyl-CoA) (ACOAD1f), EC 1.3.3.6, 1.3.8.1, 1.3.8.7, 1.3.99.-, 1.3.99.3
   Butanoyl-CoA + FAD => Crotonoyl-CoA + FADH2  (cytosol)
   Rhea 24004, 24005; KEGG R01175; MetaNetX MNXR95302

5. Acyl-CoA dehydrogenase (butanoyl-CoA) (ACOAD1fr)
   Crotonoyl-CoA + FADH2 => Butanoyl-CoA + FAD  (cytosol)
   Genes: CLOINNGCF_964250425_11085 or CLOINNGCF_964250425_11090 or CLOINNGCF_964250425_11095

Genes: CLOINNGCF_964250425_11100, CLOINNGCF_964250425_11105, CLOINNGCF_964250425_07775, CLOINNGCF_964250425_07780, CLOINNGCF_964250425_07790, CLOINNGCF_964250425_07785, CLOINNGCF_964250425_02860, CLOINNGCF_964250425_11085, CLOINNGCF_964250425_11090, CLOINNGCF_964250425_11095, CLOINNGCF_964250425_11080